One subsystem of bin40.fa_assembly.RAST.mdl (vicru93/Community-scale-metabolic-modelling-in-AD), a genome-scale metabolic model of an organism or community that the file does not name: 81 reactions and 16 genes.
The model file names no subsystems; reactions are grouped by the subsystem or pathway that their identifiers have in BiGG, VMH, KEGG or MetaCyc, so a group may be only a fragment of its pathway.

1. Lysophospholipase L1 (2-acylglycerophosphoethanolamine, n-C16:1) (periplasm), EC 3.1.1.5
   H2O + 1-Acyl-sn-glycero-3-phosphoethanolamine hexadec-9-enoyl <-> H+ + Glycerophosphoethanolamine + hexadecenoate  (cytosol)
   Genes: bin40.fa_assembly.RAST.CDS.564

2. Lysophospholipase L2 (2-acylglycerophosphoethanolamine, n-C12:0), EC 3.1.1.5
   H2O + 2-Acyl-sn-glycero-3-phosphoethanolamine dodecanoyl <-> H+ + Glycerophosphoethanolamine + ddca  (cytosol)
   Genes: bin40.fa_assembly.RAST.CDS.564

3. Lysophospholipase L1 (2-acylglycerophosphoethanolamine, n-C18:1) (periplasm), EC 3.1.1.5
   H2O + L-2-Lysophosphatidylethanolamine <-> H+ + Glycerophosphoethanolamine + octadecenoate  (cytosol)
   Genes: bin40.fa_assembly.RAST.CDS.564

4. Lysophospholipase L2 (2-acylglycerophosphoethanolamine, n-C16:0), EC 3.1.1.5
   H2O + 2-Acyl-sn-glycero-3-phosphoethanolamine (n-C16:0) <-> H+ + Palmitate + Glycerophosphoethanolamine  (cytosol)
   Genes: bin40.fa_assembly.RAST.CDS.564

5. Lysophospholipase L1 (2-acylglycerophosphotidate, n-C16:0) (periplasm), EC 3.1.1.5
   H2O + 1-hexadecanoyl-sn-glycerol 3-phosphate <-> 2 H+ + Glycerol-3-phosphate + Palmitate  (cytosol)
   Genes: bin40.fa_assembly.RAST.CDS.564

6. Lysophospholipase L2 (2-acylglycerophosphotidate, n-C12:0), EC 3.1.1.5
   H2O + 2-dodecanoyl-sn-glycerol 3-phosphate <-> 2 H+ + Glycerol-3-phosphate + ddca  (cytosol)
   Genes: bin40.fa_assembly.RAST.CDS.564

7. Lysophospholipase L1 (2-acylglycerophosphotidate, n-C12:0) (periplasm), EC 3.1.1.5
   H2O + 1-dodecanoyl-sn-glycerol 3-phosphate <-> H+ + Glycerol-3-phosphate + ddca  (cytosol)
   Genes: bin40.fa_assembly.RAST.CDS.564

8. Lysophospholipase L2 (2-acylglycerophosphotidate, n-C18:1), EC 3.1.1.5
   H2O + 2-octadec-11-enoyl-sn-glycerol 3-phosphate <-> 2 H+ + Glycerol-3-phosphate + octadecenoate  (cytosol)
   Genes: bin40.fa_assembly.RAST.CDS.564

9. Lysophospholipase L1 (2-acylglycerophosphotidate, n-C18:1) (periplasm), EC 3.1.1.5
   H2O + 1-octadec-11-enoyl-sn-glycerol 3-phosphate <-> 2 H+ + Glycerol-3-phosphate + octadecenoate  (cytosol)
   Genes: bin40.fa_assembly.RAST.CDS.564

10. sn-Glycerol-3-phosphate:NADP+ 2-oxidoreductase, EC 1.1.1.94
   NADP + Glycerol-3-phosphate <-> NADPH + H+ + Glycerone-phosphate  (cytosol)
   Genes: bin40.fa_assembly.RAST.CDS.455 and bin40.fa_assembly.RAST.CDS.455_mRNA

11. sn-Glycerol-3-phosphate:NAD+ 2-oxidoreductase, EC 1.1.1.8, 1.1.1.94
   NAD + Glycerol-3-phosphate <-> NADH + H+ + Glycerone-phosphate  (cytosol)
   Genes: bin40.fa_assembly.RAST.CDS.455 and bin40.fa_assembly.RAST.CDS.455_mRNA

12. glycerol-3-phosphate acyltransferase (C18:0), EC 2.3.1.15
   H+ + Glycerol-3-phosphate + Octadecanoyl-ACP -> ACP + 1-octadecanoyl-sn-glycerol 3-phosphate  (cytosol)
   Genes: bin40.fa_assembly.RAST.CDS.1074_mRNA and bin40.fa_assembly.RAST.CDS.1074

13. Lysophospholipase L1 (2-acylglycerophosphotidate, n-C18:0) (periplasm), EC 3.1.1.5
   H2O + 1-octadecanoyl-sn-glycerol 3-phosphate <-> H+ + Glycerol-3-phosphate + ocdca  (cytosol)
   Genes: bin40.fa_assembly.RAST.CDS.564

14. Phosphatidylglycerol synthase (n-C16:0), EC 2.7.8.5
   Glycerol-3-phosphate + CDP-1,2-dihexadecanoylglycerol <-> CMP + Phosphatidylglycerophosphate dihexadecanoyl  (cytosol)
   Genes: bin40.fa_assembly.RAST.CDS.447_mRNA and bin40.fa_assembly.RAST.CDS.447

15. Phosphatidylglycerol synthase (n-C18:1), EC 2.7.8.5
   Glycerol-3-phosphate + CDP-1,2-dioctadec-11-enoylglycerol <-> CMP + Phosphatidylglycerophosphate dioctadec-11-enoyl  (cytosol)
   Genes: bin40.fa_assembly.RAST.CDS.447_mRNA and bin40.fa_assembly.RAST.CDS.447

16. Lysophospholipase L2 (2-acylglycerophosphotidate, n-C18:0), EC 3.1.1.5
   H2O + 2-octadecanoyl-sn-glycerol 3-phosphate <-> 2 H+ + Glycerol-3-phosphate + ocdca  (cytosol)
   Genes: bin40.fa_assembly.RAST.CDS.564

17. Lysophospholipase L2 (2-acylglycerophosphotidate, n-C16:1), EC 3.1.1.5
   H2O + 2-hexadec-9-enoyl-sn-glycerol 3-phosphate <-> 2 H+ + Glycerol-3-phosphate + hexadecenoate  (cytosol)
   Genes: bin40.fa_assembly.RAST.CDS.564

18. glycerol-3-phosphate acyltransferase (C12:0), EC 2.3.1.15
   Glycerol-3-phosphate + Dodecanoyl-ACP -> ACP + 1-dodecanoyl-sn-glycerol 3-phosphate  (cytosol)
   Genes: bin40.fa_assembly.RAST.CDS.1074_mRNA and bin40.fa_assembly.RAST.CDS.1074

19. 1-tetradecanoyl-sn-glycerol 3-phosphate O-acyltransferase (n-C12:0), EC 2.3.1.51
   H+ + Dodecanoyl-ACP + 1-dodecanoyl-sn-glycerol 3-phosphate -> ACP + 1,2-didodecanoyl-sn-glycerol 3-phosphate  (cytosol)
   Genes: bin40.fa_assembly.RAST.CDS.964

20. CDP-diacylglycerol synthetase (n-C12:0), EC 2.7.7.41
   CTP + 1,2-didodecanoyl-sn-glycerol 3-phosphate -> PPi + H+ + CDP-1,2-didodecanoylglycerol  (cytosol)
   Genes: bin40.fa_assembly.RAST.CDS.713_mRNA and bin40.fa_assembly.RAST.CDS.713

21. Phosphatidylglycerol synthase (n-C12:0), EC 2.7.8.5
   Glycerol-3-phosphate + CDP-1,2-didodecanoylglycerol <-> CMP + Phosphatidylglycerophosphate didodecanoyl  (cytosol)
   Genes: bin40.fa_assembly.RAST.CDS.447_mRNA and bin40.fa_assembly.RAST.CDS.447

22. Phosphatidylglycerol synthase (n-C18:0), EC 2.7.8.5
   Glycerol-3-phosphate + CDP-1,2-dioctadecanoylglycerol <-> CMP + Phosphatidylglycerophosphate dioctadecanoyl  (cytosol)
   Genes: bin40.fa_assembly.RAST.CDS.447_mRNA and bin40.fa_assembly.RAST.CDS.447

23. phosphatidylglycerol phosphate phosphatase (n-C18:0), EC 3.1.3.27
   H2O + Phosphatidylglycerophosphate dioctadecanoyl -> Phosphate + H+ + Phosphatidylglycerol dioctadecanoyl  (cytosol)

24. Lysophospholipase L2 (2-acylglycerophosphotidate, n-C16:0), EC 3.1.1.5
   H2O + 2-hexadecanoyl-sn-glycerol 3-phosphate <-> 2 H+ + Glycerol-3-phosphate + Palmitate  (cytosol)
   Genes: bin40.fa_assembly.RAST.CDS.564

25. glycerol-3-phosphate acyltransferase (C14:0), EC 2.3.1.15
   Glycerol-3-phosphate + Myristoyl-ACP -> ACP + 1-tetradecanoyl-sn-glycerol 3-phosphate  (cytosol)
   Genes: bin40.fa_assembly.RAST.CDS.1074_mRNA and bin40.fa_assembly.RAST.CDS.1074

26. 1-tetradecanoyl-sn-glycerol 3-phosphate O-acyltransferase (n-C14:0), EC 2.3.1.51
   H+ + Myristoyl-ACP + 1-tetradecanoyl-sn-glycerol 3-phosphate -> ACP + 1,2-ditetradecanoyl-sn-glycerol 3-phosphate  (cytosol)
   Genes: bin40.fa_assembly.RAST.CDS.964 or (bin40.fa_assembly.RAST.CDS.1131_mRNA and bin40.fa_assembly.RAST.CDS.1131)

27. CDP-diacylglycerol synthetase (n-C14:0), EC 2.7.7.41
   CTP + 1,2-ditetradecanoyl-sn-glycerol 3-phosphate -> PPi + H+ + CDP-1,2-ditetradecanoylglycerol  (cytosol)
   Genes: bin40.fa_assembly.RAST.CDS.713_mRNA and bin40.fa_assembly.RAST.CDS.713

28. Phosphatidylglycerol synthase (n-C14:0), EC 2.7.8.5
   Glycerol-3-phosphate + CDP-1,2-ditetradecanoylglycerol <-> CMP + Phosphatidylglycerophosphate ditetradecanoyl  (cytosol)
   Genes: bin40.fa_assembly.RAST.CDS.447_mRNA and bin40.fa_assembly.RAST.CDS.447

29. Lysophospholipase L1 (2-acylglycerophosphotidate, n-C14:0) (periplasm), EC 3.1.1.5
   H2O + 1-tetradecanoyl-sn-glycerol 3-phosphate <-> H+ + Glycerol-3-phosphate + Myristic acid  (cytosol)
   Genes: bin40.fa_assembly.RAST.CDS.564

30. glycerol-3-phosphate acyltransferase (C18:1), EC 2.3.1.15
   2 H+ + Glycerol-3-phosphate + Octadecenoyl-ACP -> ACP + 1-octadec-11-enoyl-sn-glycerol 3-phosphate  (cytosol)
   Genes: bin40.fa_assembly.RAST.CDS.1074_mRNA and bin40.fa_assembly.RAST.CDS.1074

31. 1-octadec-7-enoyl-sn-glycerol 3-phosphate O-acyltransferase (n-C18:1), EC 2.3.1.51
   H+ + Octadecenoyl-ACP + 1-octadec-11-enoyl-sn-glycerol 3-phosphate -> ACP + 1,2-dioctadec-11-enoyl-sn-glycerol 3-phosphate  (cytosol)
   Genes: bin40.fa_assembly.RAST.CDS.964 or (bin40.fa_assembly.RAST.CDS.1131_mRNA and bin40.fa_assembly.RAST.CDS.1131)

32. CDP-diacylglycerol synthetase (n-C18:1), EC 2.7.7.41
   CTP + 1,2-dioctadec-11-enoyl-sn-glycerol 3-phosphate -> PPi + H+ + CDP-1,2-dioctadec-11-enoylglycerol  (cytosol)
   Genes: bin40.fa_assembly.RAST.CDS.713_mRNA and bin40.fa_assembly.RAST.CDS.713

33. Phosphatidylglycerol synthase (n-C14:1), EC 2.7.8.5
   Glycerol-3-phosphate + CDP-1,2-ditetradec-7-enoylglycerol <-> CMP + Phosphatidylglycerophosphate ditetradec-7-enoyl  (cytosol)
   Genes: bin40.fa_assembly.RAST.CDS.447_mRNA and bin40.fa_assembly.RAST.CDS.447

34. Lysophospholipase L2 (2-acylglycerophosphotidate, n-C14:0), EC 3.1.1.5
   H2O + 2-tetradecanoyl-sn-glycerol 3-phosphate <-> 2 H+ + Glycerol-3-phosphate + Myristic acid  (cytosol)
   Genes: bin40.fa_assembly.RAST.CDS.564

35. Glycerophosphodiester phosphodiesterase (Glycerophosphoserine), EC 3.1.4.46
   H2O + Glycerophosphoserine <-> L-Serine + H+ + Glycerol-3-phosphate  (cytosol)
   Genes: bin40.fa_assembly.RAST.CDS.942 and bin40.fa_assembly.RAST.CDS.942_mRNA

36. Phosphatidylserine syntase (n-C18:0), EC 2.7.8.8
   L-Serine + CDP-1,2-dioctadecanoylglycerol -> CMP + 2 H+ + phosphatidylserine dioctadecanoyl  (cytosol)

37. Phosphatidylserine decarboxylase (n-C18:0), EC 4.1.1.65
   phosphatidylserine dioctadecanoyl + 2 H+ -> CO2 + phosphatidylethanolamine dioctadecanoyl  (cytosol)

38. glycerol-3-phosphate acyltransferase (C14:1), EC 2.3.1.15
   2 H+ + Glycerol-3-phosphate + Tetradecenoyl-ACP -> ACP + 1-tetradec-7-enoyl-sn-glycerol 3-phosphate  (cytosol)
   Genes: bin40.fa_assembly.RAST.CDS.1074_mRNA and bin40.fa_assembly.RAST.CDS.1074

39. Lysophospholipase L1 (2-acylglycerophosphotidate, n-C14:1) (periplasm), EC 3.1.1.5
   H2O + 1-tetradec-7-enoyl-sn-glycerol 3-phosphate -> 2 H+ + Glycerol-3-phosphate + tetradecenoate  (cytosol)
   Genes: bin40.fa_assembly.RAST.CDS.564

40. glycerol-3-phosphate acyltransferase (C16:1), EC 2.3.1.15
   2 H+ + Glycerol-3-phosphate + Hexadecenoyl-ACP -> ACP + 1-hexadec-9-enoyl-sn-glycerol 3-phosphate  (cytosol)
   Genes: bin40.fa_assembly.RAST.CDS.1074_mRNA and bin40.fa_assembly.RAST.CDS.1074

41. 1-hexadec-7-enoyl-sn-glycerol 3-phosphate O-acyltransferase (n-C16:1), EC 2.3.1.51
   H+ + Hexadecenoyl-ACP + 1-hexadec-9-enoyl-sn-glycerol 3-phosphate -> ACP + 1,2-dihexadec-9-enoyl-sn-glycerol 3-phosphate  (cytosol)
   Genes: bin40.fa_assembly.RAST.CDS.964

42. CDP-diacylglycerol synthetase (n-C16:1), EC 2.7.7.41
   CTP + 1,2-dihexadec-9-enoyl-sn-glycerol 3-phosphate -> PPi + H+ + CDP-1,2-dihexadec-9-enoylglycerol  (cytosol)
   Genes: bin40.fa_assembly.RAST.CDS.713_mRNA and bin40.fa_assembly.RAST.CDS.713

43. Phosphatidylglycerol synthase (n-C16:1), EC 2.7.8.5
   Glycerol-3-phosphate + CDP-1,2-dihexadec-9-enoylglycerol <-> CMP + Phosphatidylglycerophosphate dihexadec-9-enoyl  (cytosol)
   Genes: bin40.fa_assembly.RAST.CDS.447_mRNA and bin40.fa_assembly.RAST.CDS.447

44. Lysophospholipase L1 (2-acylglycerophosphotidate, n-C16:1) (periplasm), EC 3.1.1.5
   H2O + 1-hexadec-9-enoyl-sn-glycerol 3-phosphate <-> 2 H+ + Glycerol-3-phosphate + hexadecenoate  (cytosol)
   Genes: bin40.fa_assembly.RAST.CDS.564

45. glycerol-3-phosphate acyltransferase (C16:0), EC 2.3.1.15
   2 H+ + Glycerol-3-phosphate + Palmitoyl-ACP -> ACP + 1-hexadecanoyl-sn-glycerol 3-phosphate  (cytosol)
   Genes: bin40.fa_assembly.RAST.CDS.1074_mRNA and bin40.fa_assembly.RAST.CDS.1074

46. 1-hexadecanoyl-sn-glycerol 3-phosphate O-acyltransferase (n-C16:0), EC 2.3.1.51
   H+ + Palmitoyl-ACP + 1-hexadecanoyl-sn-glycerol 3-phosphate -> ACP + 1,2-dihexadecanoyl-sn-glycerol 3-phosphate  (cytosol)
   Genes: bin40.fa_assembly.RAST.CDS.964

47. CDP-diacylglycerol synthetase (n-C16:0), EC 2.7.7.41
   CTP + 1,2-dihexadecanoyl-sn-glycerol 3-phosphate -> PPi + H+ + CDP-1,2-dihexadecanoylglycerol  (cytosol)
   Genes: bin40.fa_assembly.RAST.CDS.713_mRNA and bin40.fa_assembly.RAST.CDS.713

48. sn-Glycerol-3-phosphate:(acceptor) 2-oxidoreductase, EC 1.1.99.5, 1.1.5.3
   FAD + H+ + Glycerol-3-phosphate -> Glycerone-phosphate + FADH2  (cytosol)

49. Lysophospholipase L1 (2-acylglycerophosphoglycerol, n-C16:1) (periplasm), EC 3.1.1.5
   H2O + 1-Acyl-sn-glycero-3-phosphoglycerol hexadec-9-enoyl <-> H+ + Glycerophosphoglycerol + hexadecenoate  (cytosol)
   Genes: bin40.fa_assembly.RAST.CDS.564

50. Glycerophosphodiester phosphodiesterase (Glycerophosphoglycerol), EC 3.1.4.46
   H2O + Glycerophosphoglycerol -> H+ + Glycerol-3-phosphate + Glycerol  (cytosol)
   Genes: bin40.fa_assembly.RAST.CDS.942 and bin40.fa_assembly.RAST.CDS.942_mRNA

51. Lysophospholipase L2 (2-acylglycerophosphoglycerol, n-C12:0), EC 3.1.1.5
   H2O + 2-Acyl-sn-glycero-3-phosphoglycerol dodecanoyl <-> H+ + ddca + Glycerophosphoglycerol  (cytosol)
   Genes: bin40.fa_assembly.RAST.CDS.564

52. Lysophospholipase L1 (2-acylglycerophosphoethanolamine, n-C12:0) (periplasm), EC 3.1.1.5
   H2O + 1-Acyl-sn-glycero-3-phosphoethanolamine dodecanoyl <-> H+ + Glycerophosphoethanolamine + ddca  (cytosol)
   Genes: bin40.fa_assembly.RAST.CDS.564

53. Lysophospholipase L2 (2-acylglycerophosphoethanolamine, n-C18:1), EC 3.1.1.5
   H2O + 2-Acyl-sn-glycero-3-phosphoethanolamine octadec-11-enoyl <-> H+ + Glycerophosphoethanolamine + octadecenoate  (cytosol)
   Genes: bin40.fa_assembly.RAST.CDS.564

54. Lysophospholipase L2 (2-acylglycerophosphoethanolamine, n-C14:0), EC 3.1.1.5
   H2O + 2-Acyl-sn-glycero-3-phosphoethanolamine tetradecanoyl <-> H+ + Glycerophosphoethanolamine + Myristic acid  (cytosol)
   Genes: bin40.fa_assembly.RAST.CDS.564

55. Lysophospholipase L2 (2-acylglycerophosphoethanolamine, n-C18:0), EC 3.1.1.5
   H2O + 2-Acyl-sn-glycero-3-phosphoethanolamine (n-C18:0) <-> H+ + Glycerophosphoethanolamine + ocdca  (cytosol)
   Genes: bin40.fa_assembly.RAST.CDS.564

56. Lysophospholipase L1 (2-acylglycerophosphoethanolamine, n-C14:0) (periplasm), EC 3.1.1.5
   H2O + 1-Acyl-sn-glycero-3-phosphoethanolamine tetradecanoyl <-> H+ + Glycerophosphoethanolamine + Myristic acid  (cytosol)
   Genes: bin40.fa_assembly.RAST.CDS.564

57. sn-Glycero-3-phosphoethanolamine glycerophosphohydrolase, EC 3.1.4.2, 3.1.4.46
   H2O + Glycerophosphoethanolamine -> H+ + Glycerol-3-phosphate + Aminoethanol  (cytosol)
   Genes: bin40.fa_assembly.RAST.CDS.942 and bin40.fa_assembly.RAST.CDS.942_mRNA

58. Lysophospholipase L1 (2-acylglycerophosphoethanolamine, n-C16:0) (periplasm), EC 3.1.1.5
   H2O + 1-Acyl-sn-glycero-3-phosphoethanolamine hexadecanoyl <-> H+ + Palmitate + Glycerophosphoethanolamine  (cytosol)
   Genes: bin40.fa_assembly.RAST.CDS.564

59. Lysophospholipase L1 (2-acylglycerophosphoglycerol, n-C16:0) (periplasm), EC 3.1.1.5
   H2O + 1-Acyl-sn-glycero-3-phosphoglycerol hexadecanoyl <-> H+ + Palmitate + Glycerophosphoglycerol  (cytosol)
   Genes: bin40.fa_assembly.RAST.CDS.564

60. Lysophospholipase L2 (2-acylglycerophosphoglycerol, n-C16:0), EC 3.1.1.5
   H2O + 2-Acyl-sn-glycero-3-phosphoglycerol hexadecanoyl <-> H+ + Palmitate + Glycerophosphoglycerol  (cytosol)
   Genes: bin40.fa_assembly.RAST.CDS.564

61. Lysophospholipase L1 (2-acylglycerophosphoglycerol, n-C18:0) (periplasm), EC 3.1.1.5
   H2O + 1-Acyl-sn-glycero-3-phosphoglycerol octadecanoyl <-> H+ + ocdca + Glycerophosphoglycerol  (cytosol)
   Genes: bin40.fa_assembly.RAST.CDS.564

62. Lysophospholipase L2 (2-acylglycerophosphoglycerol, n-C18:0), EC 3.1.1.5
   H2O + 2-Acyl-sn-glycero-3-phosphoglycerol octadecanoyl <-> H+ + ocdca + Glycerophosphoglycerol  (cytosol)
   Genes: bin40.fa_assembly.RAST.CDS.564

63. Lysophospholipase L1 (2-acylglycerophosphoglycerol, n-C14:1) (periplasm), EC 3.1.1.5
   H2O + 1-Acyl-sn-glycero-3-phosphoglycerol tetradec-7-enoyl <-> H+ + Glycerophosphoglycerol + tetradecenoate  (cytosol)
   Genes: bin40.fa_assembly.RAST.CDS.564

64. Lysophospholipase L2 (2-acylglycerophosphoglycerol, n-C14:0), EC 3.1.1.5
   H2O + 2-Acyl-sn-glycero-3-phosphoglycerol tetradecanoyl <-> H+ + Glycerophosphoglycerol + Myristic acid  (cytosol)
   Genes: bin40.fa_assembly.RAST.CDS.564

65. Lysophospholipase L2 (2-acylglycerophosphoglycerol, n-C18:1), EC 3.1.1.5
   H2O + 2-Acyl-sn-glycero-3-phosphoglycerol octadec-11-enoyl <-> H+ + Glycerophosphoglycerol + octadecenoate  (cytosol)
   Genes: bin40.fa_assembly.RAST.CDS.564

66. Lysophospholipase L1 (2-acylglycerophosphoglycerol, n-C12:0) (periplasm), EC 3.1.1.5
   H2O + 1-Acyl-sn-glycero-3-phosphoglycerol dodecanoyl <-> H+ + ddca + Glycerophosphoglycerol  (cytosol)
   Genes: bin40.fa_assembly.RAST.CDS.564

67. Lysophospholipase L1 (2-acylglycerophosphoglycerol, n-C14:0) (periplasm), EC 3.1.1.5
   H2O + 1-Acyl-sn-glycero-3-phosphoglycerol tetradecanoyl <-> H+ + Glycerophosphoglycerol + Myristic acid  (cytosol)
   Genes: bin40.fa_assembly.RAST.CDS.564

68. Lysophospholipase L1 (2-acylglycerophosphoglycerol, n-C18:1) (periplasm), EC 3.1.1.5
   H2O + 1-Acyl-sn-glycero-3-phosphoglycerol octadec-11-enoyl <-> H+ + Glycerophosphoglycerol + octadecenoate  (cytosol)
   Genes: bin40.fa_assembly.RAST.CDS.564

69. Lysophospholipase L2 (2-acylglycerophosphoglycerol, n-C16:1), EC 3.1.1.5
   H2O + 2-Acyl-sn-glycero-3-phosphoglycerol hexadec-9-enoyl <-> H+ + Glycerophosphoglycerol + hexadecenoate  (cytosol)
   Genes: bin40.fa_assembly.RAST.CDS.564

70. Lysophospholipase L2 (2-acylglycerophosphoethanolamine, n-C16:1), EC 3.1.1.5
   H2O + 2-Acyl-sn-glycero-3-phosphoethanolamine hexadec-9-enoyl <-> H+ + Glycerophosphoethanolamine + hexadecenoate  (cytosol)
   Genes: bin40.fa_assembly.RAST.CDS.564

71. Lysophospholipase L1 (2-acylglycerophosphoethanolamine, n-C14:1) (periplasm), EC 3.1.1.5
   H2O + 1-Acyl-sn-glycero-3-phosphoethanolamine tetradec-7-enoyl <-> H+ + Glycerophosphoethanolamine + tetradecenoate  (cytosol)
   Genes: bin40.fa_assembly.RAST.CDS.564

72. 1-tetradec-7-enoyl-sn-glycerol 3-phosphate O-acyltransferase (n-C14:1), EC 2.3.1.51
   H+ + Tetradecenoyl-ACP + 1-tetradec-7-enoyl-sn-glycerol 3-phosphate -> ACP + 1,2-ditetradec-7-enoyl-sn-glycerol 3-phosphate  (cytosol)
   Genes: bin40.fa_assembly.RAST.CDS.964

73. CDP-diacylglycerol synthetase (n-C14:1), EC 2.7.7.41
   CTP + 1,2-ditetradec-7-enoyl-sn-glycerol 3-phosphate -> PPi + H+ + CDP-1,2-ditetradec-7-enoylglycerol  (cytosol)
   Genes: bin40.fa_assembly.RAST.CDS.713_mRNA and bin40.fa_assembly.RAST.CDS.713

74. 1-octadecanoyl-sn-glycerol 3-phosphate O-acyltransferase (n-C18:0), EC 2.3.1.51
   2 H+ + Octadecanoyl-ACP + 1-octadecanoyl-sn-glycerol 3-phosphate -> ACP + 1,2-dioctadecanoyl-sn-glycerol 3-phosphate  (cytosol)
   Genes: bin40.fa_assembly.RAST.CDS.964

75. CDP-diacylglycerol synthetase (n-C18:0), EC 2.7.7.41
   CTP + 1,2-dioctadecanoyl-sn-glycerol 3-phosphate -> PPi + H+ + CDP-1,2-dioctadecanoylglycerol  (cytosol)
   Genes: bin40.fa_assembly.RAST.CDS.713_mRNA and bin40.fa_assembly.RAST.CDS.713

76. sn-Glycero-3-phosphocholine glycerophosphohydrolase, EC 3.1.4.2, 3.1.4.46
   H2O + Glycerophosphocholine -> H+ + Glycerol-3-phosphate + Choline  (cytosol)
   Genes: bin40.fa_assembly.RAST.CDS.942 and bin40.fa_assembly.RAST.CDS.942_mRNA

77. Lysophospholipase L2 (2-acylglycerophosphoglycerol, n-C14:1), EC 3.1.1.5
   H2O + 2-Acyl-sn-glycero-3-phosphoglycerol tetradec-7-enoyl -> H+ + Glycerophosphoglycerol + tetradecenoate  (cytosol)
   Genes: bin40.fa_assembly.RAST.CDS.564

78. Lysophospholipase L2 (2-acylglycerophosphoethanolamine, n-C14:1), EC 3.1.1.5
   H2O + 2-Acyl-sn-glycero-3-phosphoethanolamine tetradec-7-enoyl -> H+ + Glycerophosphoethanolamine + tetradecenoate  (cytosol)
   Genes: bin40.fa_assembly.RAST.CDS.564

79. Lysophospholipase L1 (2-acylglycerophosphoethanolamine, n-C18:0) (periplasm), EC 3.1.1.5
   H2O + H+ + L-2-Lysophosphatidylethanolamine -> Glycerophosphoethanolamine + ocdca  (cytosol)
   Genes: bin40.fa_assembly.RAST.CDS.564

80. Lysophospholipase L2 (2-acylglycerophosphotidate, n-C14:1), EC 3.1.1.5
   H2O + 2-tetradec-7-enoyl-sn-glycerol 3-phosphate -> 2 H+ + Glycerol-3-phosphate + tetradecenoate  (cytosol)
   Genes: bin40.fa_assembly.RAST.CDS.564

81. aldose reductase (acetol)
   NADH + H+ + Acetol <-> NAD + (R)-1,2-Propanediol  (cytosol)
   Genes: bin40.fa_assembly.RAST.CDS.820_mRNA and bin40.fa_assembly.RAST.CDS.820

Genes: bin40.fa_assembly.RAST.CDS.564, bin40.fa_assembly.RAST.CDS.964, bin40.fa_assembly.RAST.CDS.1131_mRNA, bin40.fa_assembly.RAST.CDS.1131, bin40.fa_assembly.RAST.CDS.713_mRNA, bin40.fa_assembly.RAST.CDS.713, bin40.fa_assembly.RAST.CDS.942, bin40.fa_assembly.RAST.CDS.942_mRNA, bin40.fa_assembly.RAST.CDS.455, bin40.fa_assembly.RAST.CDS.455_mRNA, bin40.fa_assembly.RAST.CDS.1074_mRNA, bin40.fa_assembly.RAST.CDS.1074, bin40.fa_assembly.RAST.CDS.447_mRNA, bin40.fa_assembly.RAST.CDS.447, bin40.fa_assembly.RAST.CDS.820_mRNA, bin40.fa_assembly.RAST.CDS.820

Subsystem: Glycerophospholipid metabolism